Citrate cycle (TCA cycle) - Dehalococcoides mccartyi CG1
KEGG pathway dmx00020
Organism: Dehalococcoides mccartyi CG1 (Prokaryotes > Bacteria > Chloroflexota > Dehalococcoides)
Projected from a reference pathway through KEGG orthologs, so not all of it need apply to this organism.
Class: Metabolism > Carbohydrate metabolism

The citrate cycle (TCA cycle, Krebs cycle) is an important aerobic pathway for the final steps of the oxidation of carbohydrates and fatty acids. The cycle starts with acetyl-CoA, the activated form of acetate, derived from glycolysis and pyruvate oxidation for carbohydrates and from beta oxidation of fatty acids. The two-carbon acetyl group in acetyl-CoA is transferred to the four-carbon compound of oxaloacetate to form the six-carbon compound of citrate. In a series of reactions two carbons in citrate are oxidized to CO2 and the reaction pathway supplies NADH for use in the oxidative phosphorylation and other metabolic processes. The pathway also supplies important precursor metabolites including 2-oxoglutarate. At the end of the cycle the remaining four-carbon part is transformed back to oxaloacetate. According to the genome sequence data, many organisms seem to lack genes for the full cycle, but contain genes for specific segments.

## Citrate cycle, first carbon oxidation, oxaloacetate => 2-oxoglutarate (module M00010, partly present)
1) Oxaloacetate + Acetyl-CoA <=> Citrate. Citrate + CoA <=> Acetyl-CoA + H2O + Oxaloacetate (R00351, EC 2.3.3.3). Catalysed by citrate (Re)-synthase: X792_08080.
2) Citrate <=> Isocitrate. Reaction R01325 then R01900 or R01324. No gene is listed for this step.
3) Isocitrate <=> 2-Oxoglutarate. Isocitrate + NAD+ <=> 2-Oxoglutarate + CO2 + NADH + H+ (R00709, EC 1.1.1.41). Catalysed by isocitrate dehydrogenase (NAD+): X792_02170.

## Further reactions
- Fumarate <=> (S)-Malate. (S)-Malate <=> Fumarate + H2O (R01082, EC 4.2.1.2). Catalysed by fumarate hydratase subunit alpha: X792_02185; fumarate hydratase subunit beta: X792_02190.
- (S)-Malate <=> Oxaloacetate. (S)-Malate + NAD+ <=> Oxaloacetate + NADH + H+ (R00342, EC 1.1.1.37). Catalysed by malate dehydrogenase: X792_02175.
- Pyruvate <=> Acetyl-CoA. 2 Reduced ferredoxin + Acetyl-CoA + CO2 + 2 H+ <=> 2 Oxidized ferredoxin + Pyruvate + CoA (R01196, EC 1.2.7.1). Catalysed by pyruvate ferredoxin oxidoreductase alpha subunit: porA (X792_03355); pyruvate ferredoxin oxidoreductase beta subunit: X792_03360; pyruvate ferredoxin oxidoreductase delta subunit: X792_03350; pyruvate ferredoxin oxidoreductase gamma subunit: X792_03345.
- Pyruvate => Oxaloacetate. ATP + Pyruvate + HCO3- <=> ADP + Orthophosphate + Oxaloacetate (R00344, EC 6.4.1.1). Catalysed by pyruvate carboxylase subunit A: X792_00775; pyruvate carboxylase subunit B: X792_00770.

## Compounds on the reference map, across all species
Pyruvate; Acetyl-CoA; 2-Oxoglutarate; Oxaloacetate; Succinate; Thiamin diphosphate; Phosphoenolpyruvate; Succinyl-CoA; Fumarate; (S)-Malate; Citrate; Isocitrate; cis-Aconitate; 2-(alpha-Hydroxyethyl)thiamine diphosphate; Oxalosuccinate; 3-Carboxy-1-hydroxypropyl-ThPP; Enzyme N6-(lipoyl)lysine; Enzyme N6-(dihydrolipoyl)lysine; [Dihydrolipoyllysine-residue succinyltransferase] S-succinyldihydrolipoyllysine; [Dihydrolipoyllysine-residue acetyltransferase] S-acetyldihydrolipoyllysine

## Modules complete in this genome
- Pyruvate oxidation, pyruvate => acetyl-CoA (M00307)

## Related pathways
- Glycolysis / Gluconeogenesis; Fatty acid biosynthesis; Oxidative phosphorylation; Arginine biosynthesis; Alanine, aspartate and glutamate metabolism; Valine, leucine and isoleucine degradation; D-Amino acid metabolism; Glyoxylate and dicarboxylate metabolism
